A KEGG organism pathway
Organism: Francisella tularensis subsp. tularensis SCHU S4 NR-28534 (Prokaryotes > Bacteria > other Gammaproteobacteria > Francisella)
Genes are placed on KEGG's reference pathway by orthology. The organism may not use every step.

## Reaction sequence 1
1) Acetyl-CoA <=> Acetyl phosphate. Acetyl-CoA + Orthophosphate <=> CoA + Acetyl phosphate (R00230, EC 2.3.1.8). Catalysed by phosphate acetyltransferase: pta (RO31_2085).
2) Acetyl phosphate <=> Acetate. ATP + Acetate <=> ADP + Acetyl phosphate (R00315, EC 2.7.2.1). Catalysed by acetate kinase: ackA (RO31_2084).

## Further reactions
  L-Cysteate => Taurine. L-Cysteate <=> Taurine + CO2 (R01682, EC 4.1.1.15). Catalysed by glutamate decarboxylase: RO31_2047.
  Taurine => 5-L-Glutamyl-taurine. (5-L-Glutamyl)-peptide + Taurine <=> Peptide + 5-L-Glutamyl-taurine (R01687, EC 2.3.2.2). Catalysed by gamma-glutamyltranspeptidase / glutathione hydrolase: ggt (RO31_1376).
  3-Sulfino-L-alanine => Hypotaurine. 3-Sulfino-L-alanine <=> Hypotaurine + CO2 (R02466, EC 4.1.1.15). Catalysed by glutamate decarboxylase: RO31_2047.

This pathway is Taurine and hypotaurine metabolism - Francisella tularensis subsp. tularensis SCHU S4 NR-28534.
KEGG pathway ftq00430
Class: Metabolism > Metabolism of other amino acids

## Modules complete in this genome
  Phosphate acetyltransferase-acetate kinase pathway, acetyl-CoA => acetate (M00579)
